One subsystem of pfal_GV (Chenmengpin/computational-biology), a genome-scale metabolic model of Plasmodium falciparum 3D7: 5 reactions and 9 genes.

- 4-Methyl-5-(2-hydroxyethyl)-thiazole + ATP => 4-Methyl-5-(2-phosphoethyl)-thiazole + ADP + H+ in the cytosol. hydroxyethylthiazole kinase (EC 2.7.1.50), encoded by (ThzK) or (DJ1) or (PF3D7_1143900).
- 4-Amino-5-hydroxymethyl-2-methylpyrimidine + ATP => 4-Amino-2-methyl-5-phosphomethylpyrimidine + ADP + H+ in the cytosol. hydroxymethylpyrimidine kinase (ATP) (EC 2.7.1.49), encoded by PF3D7_0520500.
- 4-Amino-2-methyl-5-phosphomethylpyrimidine + ATP => 2-Methyl-4-amino-5-hydroxymethylpyrimidinediphosphate + ADP in the cytosol. phosphomethylpyrimidine kinase (EC 2.7.4.7), encoded by PF3D7_0520500.
- ATP + Thiaminmonophosphate <=> ADP + Thiaminediphosphate in the cytosol. thiamine-phosphate kinase, encoded by TMK.
- 1-deoxy-D-xylulose5-phosphate + ATP + L-Cysteine + L-Tyrosine => 4 Hydroxy benzyl alcohol + 4-Methyl-5-(2-phosphoethyl)-thiazole + L-Alanine + AMP + CO2 + H+ + H2O + Diphosphate in the cytosol. thiazole phosphate synthesis lumped logic undetermined annotation to be checked, encoded by (SufS or NFS1) and (UBA4 or PF3D7_1333200).

Genes: ThzK, DJ1, PF3D7_1143900, PF3D7_0520500, TMK, SufS, NFS1, UBA4, PF3D7_1333200

Subsystem: Thiamine Biosynthesis